One subsystem of Gut microbiome atlas model msp_0625, a genome-scale metabolic model of Firmicutes bacterium CAG:646 (metagenomic species pangenome msp_0625): 6 reactions.
The model file names no subsystems; reactions are grouped by the subsystem or pathway that their identifiers have in BiGG, VMH, KEGG or MetaCyc, so a group may be only a fragment of its pathway.

1. butyraldehyde:NAD+ oxidoreductase (CoA-acetylating), EC 1.2.1.10, 1.2.1.57
   NAD + CoA + Butanal -> NADH + H+ + Butyryl-CoA  (cytosol)

2. 4-Hydroxybutanoate:NAD+ oxidoreductase, EC 1.1.1.61
   NADH + H+ + 4-Oxobutanoate -> NAD + 4-Hydroxybutanoate  (cytosol)

3. acetyl-CoA: 4-hydroxybutanoate CoA transferase, EC 2.8.3.-
   Acetyl-CoA + 4-Hydroxybutanoate <-> Acetate + 4-Hydroxybutyryl-CoA  (cytosol)

4. 4-hydroxybutyryl-CoA dehydratase, EC 4.2.1.120
   4-Hydroxybutyryl-CoA <-> H2O + 3-Butenoyl-CoA  (cytosol)

5. Vinylacetyl-CoA delta3-delta2-isomerase, EC 5.3.3.3
   3-Butenoyl-CoA <-> Crotonyl-CoA  (cytosol)

6. 3-Butyn-1-al:NAD+ oxidoreductase, EC 1.2.1.3
   H2O + NAD + 3-Butyn-1-al -> NADH + 2 H+ + 3-Butynoate  (cytosol)

Subsystem: Butanoate metabolism